AGORA2 Klebsiella pneumoniae VAKPC252, a genome-scale metabolic model of Klebsiella pneumoniae VAKPC252: subsystems with one or two reactions
Reactions are grouped by the subsystem they have in other AGORA2 strains.

Biosynthesis of 12-, 14- and 16-membered macrolides
- 10-Deoxymethymycin + H+ + NADPH + O2 → H2O + Methymycin + NADP+ in the cytoplasm. 10-deoxymethymycin,reduced ferredoxin:oxygen oxidoreductase (methymycin-forming), encoded by WP_004151384.1.
- 10-Deoxymethymycin + H+ + NADPH + O2 → H2O + NADP+ + Neomethymycin in the cytoplasm. 10-deoxymethymycin,reduced ferredoxin:oxygen oxidoreductase (neomethymycin-forming), encoded by WP_004151384.1.

Polycyclic aromatic hydrocarbon degradation
- 1-Hydroxy-2-naphthoate + 2 H+ + NADH + O2 → 1,2-Naphthalenediol + CO2 + H2O + NAD+ in the cytoplasm. Salicylate hydroxylase (EC 1.14.13.1), encoded by HK40_RS23920.
- H+ + NADH + O2 + Salicylic acid, o-Hydroxybenzoic acid → Catechol + CO2 + H2O + NAD+ in the cytoplasm. salicylate,NADH:oxygen oxidoreductase (1-hydroxylating, decarboxylating) (EC 1.14.13.1), encoded by HK40_RS23920.

Toluene degradation
- (Hydroxymethylphenyl)succinyl-CoA + NAD+ ⇌ Benzoylsuccinyl-CoA + H+ + NADH in the cytoplasm. (3S)-3-Hydroxyacyl-CoA:NAD+ oxidoreductase, encoded by HK40_RS20775 or HK40_RS19500 or WP_071526697.1 or HK40_RS01375.
- 4-Methylmuconolactone ⇌ 3-Methylmuconolactone in the cytoplasm. 4-Carboxymethyl-4-methylbut-2-en-1,4-olide methylmutase, encoded by WP_004151322.1.

Carbon fixation pathways in prokaryotes
- 3-hydroxypropanoyl-CoA(4-) ⇌ H2O + acryloyl-CoA(4-) in the cytoplasm. 3-Hydroxypropionyl-CoA hydro-lyase, encoded by HK40_RS20775 or HK40_RS19500 or HK40_RS07890 or WP_002911425.1.

alpha-Linolenic acid metabolism
- 8-[(1R,2R)-3-Oxo-2-{(Z)-pent-2-enyl}cyclopentyl]octanoate + NADP+ ⇌ 9(S),13(S)-12-Oxo-PDA + H+ + NADPH in the cytoplasm. 8-[(1R,2R)-3-oxo-2-{(Z)-pent-2-enyl}cyclopentyl]octanoate:NADP+ 4-oxidoreductase, encoded by WP_002902287.1.

Tropane, piperidine and pyridine alkaloid biosynthesis
- L-allysine → H2O + H+ + 1-piperideine-6-carboxylate in the cytoplasm. 2-Aminoadipate 6-semialdehyde (EC 1.2.1.31, 1.4.1.18), encoded by HK40_RS09870.

Glycine, serine and threonine metabolism
- 2-Aminobut-2-enoate + H2O ⇌ 2-Oxobutanoate + Ammonium in the cytoplasm. 2-Aminobut-2-enoate aminohydrolase (spontaneous), encoded by HK40_RS08160.

Phosphonate and phosphinate metabolism
- (2-Aminoethyl)phosphonate + Pyruvate → L-alanine + Phosphonoacetaldehyde in the cytoplasm. 2 aminoethylphosphonate pyruvate transaminase (EC 2.6.1.37), encoded by HK40_RS04215.

Ether lipid metabolism
- Acyl coenzyme A + 1-Alkenylglycerophosphocholine ⇌ Choline plasmalogen + CoA + H+ in the cytoplasm. Acyl-CoA:1-O-alk-1-enyl-glycero-3-phosphocholine 2-O-acyltransferase, encoded by WP_002922462.1.

Stilbene, coumarine and lignin synthesis
- cis-beta-D-Glucosyl-2-hydroxycinnamate + H2O → cis-2-coumarate + D-glucose + H+ in the cytoplasm. Beta-D-Glucosyl-2-Coumarinate Glucohydrolase (EC 3.2.1.21), encoded by HK40_RS15215.

Atrazine degradation
- Biuret + H2O ⇌ Allophanate + Ammonium in the cytoplasm. biuret amidohydrolase, encoded by HK40_RS25750 or WP_002919144.1.
- Biuret + H2O + H+ ⇌ CO2 + Ammonium + Urea in the cytoplasm. Biuret amidohydrolase, encoded by WP_002919144.1 or HK40_RS25750.

Transport, extracellular
- Benzamide [extracellular] ⇌ Benzamide [periplasm]. Benzamide diffusion extracellular to periplasm, no gene assigned.

C5-branched dibasic acid metabolism
- (3S)-Citryl-CoA ⇌ Acetyl-CoA + H+ + Oxaloacetate in the cytoplasm. (3S)-citryl-CoA oxaloacetate-lyase (acetyl-CoA-forming), encoded by HK40_RS09135 or WP_002900669.1.

Oxidative phosphorylation
- 2 Ferrocytochrome C + Hydrogen peroxide + 2 H+ → 2 Ferricytochrome c + 2 H2O in the cytoplasm. Cytochrome c peroxidase (EC 1.11.1.5), encoded by WP_002904972.1.
- H2O + Diphosphate → H+ + 2 phosphate in the cytoplasm. Inorganic Diphosphatase (EC 3.6.1.1), encoded by HK40_RS16410 or HK40_RS13775 or WP_002886766.1 or WP_002916848.1.

Cyanoamino acid metabolism
- Cyanoglucoside + H2O ⇌ Cyanohydrin + D-glucose in the cytoplasm. Cyanoglycoside glucohydrolase, encoded by HK40_RS15215.
- (Z)-Phenylacetaldehyde oxime ⇌ Benzyl cyanide + H2O in the cytoplasm. (Z)-phenylacetaldehyde-oxime hydro-lyase, encoded by HK40_RS07595 or HK40_RS05505 or WP_002910887.1 or WP_002884943.1.

Biosynthesis of siderophore group nonribosomal peptides
- H2O + Isochorismate → 2,3-Dihydro-2,3-dihydroxybenzoate + Pyruvate in the cytoplasm. isochorismatase (EC 3.3.2.1), encoded by HK40_RS11395 or WP_002893884.1 or WP_002890202.1 or HK40_RS00785.
- 2,3-Dihydro-2,3-dihydroxybenzoate + NAD+ ⇌ 2,3-Dihydroxybenzoate + H+ + NADH in the cytoplasm. 2,3-dihydro-2,3-dihydroxybenzoate dehydrogenase (EC 1.3.1.28), encoded by HK40_RS11400.

Nicotine degradation
- 2,6-Dihydroxypseudooxynicotine + H2O ⇌ 2,6-Dihydroxypyridine + 4-Methylaminobutyrate + H+ in the cytoplasm. 2,6-dihydroxypseudooxynicotine hydrolase, encoded by HK40_RS10730.
- 2,3-Dimethylmalate ⇌ Propionate + Pyruvate in the cytoplasm. 2,3-Dimethylmalate pyruvate-lyase, encoded by WP_002913098.1.

Diterpenoid biosynthesis
- 2-Oxoglutarate + Gibberellin A9 + O2 ⇌ CO2 + Gibberellin A4 + Succinate in the cytoplasm. (Gibberellin-9),2-oxoglutarate:oxygen oxidoreductase (3beta-hydroxylating), encoded by WP_002890197.1.
- 2-Oxoglutarate + Gibberellin 20 + O2 → CO2 + Gibberellin 1 + Succinate in the cytoplasm. (Gibberellin-20),2-oxoglutarate:oxygen oxidoreductase (3beta-hydroxylating), encoded by WP_002890197.1.

Heparan sulfate degradation
- H2O + Lactulose → D-Fructose + D-Galactose in the cytoplasm. B-galactosidase (Lactulose), encoded by 1284824.3.2178_16.peg or 1284824.3.904_12.peg.

tRNA Charging
- L-Glutamyl-tRNA(Glu) + H+ + NADPH → L-Glutamate 1-semialdehyde + NADP+ + tRNA (Glu) in the cytoplasm. glutamyl-tRNA reductase (EC 1.2.1.70), encoded by HK40_RS11615 or WP_002910404.1.
- ATP + L-glutamate + tRNA (Glu) → AMP + L-Glutamyl-tRNA(Glu) + Diphosphate in the cytoplasm. Glutamyl-tRNA synthetase (EC 6.1.1.17), encoded by HK40_RS19355.

Inorganic ion metabolism
- Mercury + NADP+ ⇌ H+ + Hg2+ + NADPH in the cytoplasm. Hg:NADP+ oxidoreductase, encoded by HK40_RS10605.

Xylene degradation
- 2-Hydroxy-6-oxo-7-methylocta-2,4-dienoate + H2O ⇌ H+ + Isobutyrate, 2-Methylpropanoate + 2-Oxopent-4-enoate in the cytoplasm. 2-Hydroxy-6-oxo-7-methylocta-2,4-dienoate acylhydrolase, encoded by HK40_RS10730.
- Acetate + H+ + 2-Oxopent-4-enoate ⇌ 2-Hydroxy-6-oxo-hept-2,4-dienoate + H2O in the cytoplasm. 2-hydroxymuconic semi-aldehyde (m-xylene), encoded by HK40_RS10730.

Glycosphingolipid metabolism
- gibberellin A1(1-) + H2O → GA2 + D-Galactose in the cytoplasm. Beta-Galactosidase (EC 3.2.1.23), encoded by HK40_RS15675 or HK40_RS21975 or WP_002892001.1.

Arachidonic acid metabolism
- 5(S)-HPETE(1-) + 2 Reduced glutathione → 5(S)-HETE + Oxidized glutathione + H2O in the cytoplasm. Glutathione Peroxidase (EC 1.11.1.9), encoded by WP_002901230.1 or HK40_RS25100 or WP_002909084.1.

Histone phosphorylation
- Protein serine ⇌ [Protein]-D-serine in the cytoplasm. [Protein]-L-serine epimerase, encoded by WP_002883026.1 or HK40_RS20010.
- ATP + Protein histidine → ADP + H+ + Protein N-pros-phosphohistidine in the cytoplasm. ATP:protein-L-histidine N(pi)-phosphotransferase, encoded by HK40_RS07510 or WP_002913195.1 or HK40_RS19685.

Limonene and pinene degradation
- cis-2-Methyl-5-isopropylhexa-2,5-dienal + H2O + NAD+ ⇌ cis-2-Methyl-5-isopropylhexa-2,5-dienoic acid + 2 H+ + NADH in the cytoplasm. cis-2-Methyl-5-isopropylhexa-2,5-dienal dehydrogenase, encoded by WP_002905425.1 or HK40_RS10950 or WP_002913227.1 or WP_002920570.1 or HK40_RS05890.
- H2O + NAD+ + trans-2-Methyl-5-isopropylhexa-2,5-dienal ⇌ 2 H+ + NADH + trans-2-Methyl-5-isopropylhexa-2,5-dienoic acid in the cytoplasm. trans-2-Methyl-5-isopropylhexa-2,5-dienal dehydrogenase, encoded by WP_002905425.1 or HK40_RS10950 or WP_002913227.1 or WP_002920570.1 or HK40_RS05890.

Primary amine metabolism
- H2O + N-Methyl-2-oxoglutaramate ⇌ 2-Oxoglutarate + methylammonium in the cytoplasm. N-Methyl-2-oxoglutaramate methylamidohydrolase, encoded by WP_004151874.1.

D-Arginine and D-ornithine metabolism
- Ornithine ⇌ D-ornithinium(1+) in the cytoplasm. Ornithine racemase, encoded by HK40_RS20775 or HK40_RS19500.

Oxalate metabolism
- ATP + CoA + H+ + oxalate(2-) ⇌ AMP + oxalyl-CoA + Diphosphate in the cytoplasm. Oxalate:CoA ligase (AMP-forming) (EC 6.2.1.8), encoded by HK40_RS10700.

Aminophosphonate metabolism
- H2O + Phosphonoacetaldehyde → Acetaldehyde + phosphate in the cytoplasm. phosphonoacetaldehyde hydrolase (EC 3.11.1.1), encoded by WP_002923203.1 or HK40_RS04220.

CoA catabolism
- H2O + pantetheine → cysteaminium + (R)-Pantothenate in the cytoplasm. (R)-Pantetheine Amidohydrolase (EC 3.5.1.92), encoded by HK40_RS26110 or WP_002903056.1 or WP_002901538.1 or HK40_RS00270.
- N-[(R)-pantothenoyl]-L-cysteinate + ATP ⇌ N-((R)-4-Phosphopantothenoyl)-L-cysteine + ADP + H+ in the cytoplasm. ATP:Pantothenate 4-Phosphotransferase (EC 2.7.1.33), encoded by HK40_RS18190.

Lipoate metabolism
- ATP + Lipoate ⇌ lipoyl-AMP(1-) + Diphosphate in the cytoplasm. RE1944 (EC 2.3.1.65), encoded by HK40_RS18450 or HK40_RS25630 or HK40_RS18445.

Phosphatidylinositol phosphate metabolism
- H2O + 1-phosphatidyl-1D-myo-inositol 3-phosphate(3-) ⇌ 1-phosphatidyl-1D-myo-inositol(1-) + phosphate in the cytoplasm. RE3270C, encoded by WP_004140335.1.

Carbon fixation in photosynthetic organisms
- H2O + Sedoheptulose 1,7-bisphosphate → phosphate + Sedoheptulose 7-phosphate in the cytoplasm. Sedoheptulose 1,7-bisphosphate 1-phosphohydrolase, encoded by HK40_RS05630.

Isoquinoline alkaloid biosynthesis
- S-Adenosyl-L-methionine + Phospholipid olefinic fatty acid ⇌ S-Adenosyl-L-homocysteine + H+ + Phospholipid methylene fatty acid in the cytoplasm. S-Adenosyl-L-methionine:unsaturated-phospholipid methyltransferase, encoded by HK40_RS20720.

Bile acid synthesis
- NAD+ + 5beta-cholestane-3alpha,7alpha,26-triol ⇌ H+ + NADH + 3alpha,7alpha-dihydroxy-5beta-cholestan-26-al in the cytoplasm. Alcohol Dehydrogenase Bile Acid Biosynthesis, encoded by WP_002904422.1 or HK40_RS19295 or HK40_RS16420 or HK40_RS21840 or WP_004151427.1 or WP_020314595.1 or WP_004151164.1 or WP_002901258.1 or HK40_RS17335 or WP_002901714.1 or HK40_RS24335 or WP_002886990.1 or HK40_RS0127760 or WP_004151585.1 or HK40_RS25260.